1328.24 (emmamglass/Bacterial_Pathogens_GENRE_Database): Aminobenzoate degradation
Organism: Streptococcus anginosus
7 reactions and 10 genes.
The model file names no subsystems; reactions are grouped by the subsystem or pathway that their identifiers have in BiGG, VMH, KEGG or MetaCyc, so a group may be only a fragment of its pathway.
The model names genes by KEGG entries, such as sans:DK43_06175. These are probably homologs, not this organism's own genes.

1. 4-Nitrophenylphosphatase, EC 3.1.3.1, 3.1.3.2, 3.1.3.41
   4-Nitrophenyl phosphate + H2O ⇌ PNP + Phosphate  (cytosol)
   Genes: sans:DK43_06175 or lagl:BEN83_01900

2. Acylamide aminohydrolase, EC 3.5.1.4
   Benzamide + H2O → Benzoate + NH3  (cytosol)
   Genes: vei:Veis_0353 or lagg:B0E33_10030 or fbt:D770_25305

3. rxn06609, EC 1.1.99.31
   (S)-4-Hydroxymandelate + A ⇌ 4-Hydroxybenzoylformate + AH2  (cytosol)
   Genes: bhm:D558_0941

4. (S)-2-Hydroxy-2-Phenylacetate:Acceptor 2-Oxidoreductase, EC 1.1.99.31
   (S)-Mandelate + FMN ⇌ FMNH2 + Benzoylformate  (cytosol)
   Genes: bhm:D558_0941

5. vanillin:NAD oxidoreductase, EC 1.2.1.67
   Vanillin + H2O + NAD ⇌ Vanillate + NADH + 2 H+  (cytosol)
   Genes: pstg:E8M01_18255

6. 3-hydroxy-5-oxohexanoyl-CoA:acetate CoA-transferase, EC 2.8.3.-, 2.8.3.8
   3-Hydroxy-5-oxohexanoate + Acetyl-CoA ⇌ 3-Hydroxy-5-oxohexanoyl-CoA + Acetate  (cytosol)
   Genes: sans:DK43_05445 or sang:SAIN_0967

7. Benzoyl phosphate phosphohydrolase, EC 3.6.1.7
   Benzoyl phosphate + H2O → Phosphate + H+ + Benzoate  (cytosol)
   Genes: sans:DK43_02800

Genes: sans:DK43_06175, lagl:BEN83_01900, vei:Veis_0353, lagg:B0E33_10030, fbt:D770_25305, bhm:D558_0941, pstg:E8M01_18255, sans:DK43_05445, sang:SAIN_0967, sans:DK43_02800